One subsystem of halo_metacycmodel_80 (Halo-GEM), a genome-scale metabolic model of an organism that the file does not name: 4 reactions and 5 genes.

- L-histidine => ammonium + urocanate in the system. histidase (EC 4.3.1.3), encoded by g0497.
- urocanate + H2O => 4-imidazolone-5-propanoate in the system. urocanase (EC 4.2.1.49), encoded by g0496.
- 4-imidazolone-5-propanoate + H2O => N-formimino-L-glutamate in the system. imidazolone-5-propionate hydrolase;imidazole propionase;imidazolonepropionase (EC 3.5.2.7), encoded by g0494. PMID 16990261.
- 5-10-METHENYL-THF-GLU-N + H2O <=> FORMYL-THF-GLU-N + H+ in the system. methenyl tetrahydrofolate cyclohydrolase;methenyltetrahydrofolate cyclohydrolase;5,10-methenyltetrahydrofolate 5-hydrolase (decyclizing);5,10-methenyl-tetrahydropteroyl-[gamma-Glu] 5-hydrolase (decyclizing) (EC 3.5.4.9), encoded by g2507 or g3915.

Subsystem: L-histidine degradation III